One subsystem of Lactobacillus rhamnosus strain Lrh34 (Tjmoutinho/Lactobacillus), a genome-scale metabolic model of Lacticaseibacillus rhamnosus: 6 reactions and 1 gene.
The model file names no subsystems; reactions are grouped by the subsystem or pathway that their identifiers have in BiGG, VMH, KEGG or MetaCyc, so a group may be only a fragment of its pathway.

reaction | equation | compartment | EC | gene rule | PMID
Hexanoyl-CoA:acetyl-CoA C-acyltransferase | Acetyl-CoA + Hexanoyl-CoA ⇌ CoA + 3-Oxooctanoyl-CoA | cytosol | 2.3.1.16 | 47715_._151_._peg_._1400 | -
Octanoyl-CoA:acetyl-CoA C-acyltransferase | Acetyl-CoA + Octanoyl-CoA ⇌ CoA + 3-Oxodecanoyl-CoA | cytosol | 2.3.1.16 | 47715_._151_._peg_._1400 | -
myristoyl-CoA:acetylCoA C-myristoyltransferase | Acetyl-CoA + Myristoyl-CoA ⇌ CoA + 3-Oxopalmitoyl-CoA | cytosol | 2.3.1.155, 2.3.1.16 | 47715_._151_._peg_._1400 | -
Decanoyl-CoA:acetyl-CoA C-acyltransferase | Acetyl-CoA + Decanoyl-CoA ⇌ CoA + 3-Oxododecanoyl-CoA | cytosol | 2.3.1.16 | 47715_._151_._peg_._1400 | -
butanoyl-CoA:acetyl-CoA C-butanoyltransferase | Acetyl-CoA + Butyryl-CoA ⇌ CoA + 3-Oxohexanoyl-CoA | cytosol | 2.3.1.16, 2.3.1.9 | 47715_._151_._peg_._1400 or 47715_._151_._peg_._1400 | -
Lauroyl-CoA:acetyl-CoA C-acyltransferase | Acetyl-CoA + Lauroyl-CoA ⇌ CoA + 3-Oxotetradecanoyl-CoA | cytosol | 2.3.1.16 | 47715_._151_._peg_._1400 | -

Subsystem: Fatty acid elongation